# Glycerolipid metabolism - Alteromonas mediterranea U4
KEGG pathway amal00561
Organism: Alteromonas mediterranea U4 (Prokaryotes > Bacteria > other Gammaproteobacteria > Alteromonas)
Projected from a reference pathway through KEGG orthologs, so not all of it need apply to this organism.
Class: Metabolism > Lipid metabolism

Acylglycerol degradation (module M00098, partly present):
1) Triacylglycerol => 1,2-Diacyl-sn-glycerol. Triacylglycerol + H2O <=> 1,2-Diacyl-sn-glycerol + Fatty acid (R02250, EC 3.1.1.3). Catalysed by triacylglycerol lipase: I607_17675; TAG lipase / steryl ester hydrolase / phospholipase A2 / LPA acyltransferase: I607_12140.
2) 1,2-Diacyl-sn-glycerol => 1-Acylglycerol. 1,2-Diacyl-sn-glycerol + H2O <=> 1-Acylglycerol + Fatty acid (R02687, EC 3.1.1.3). Catalysed by triacylglycerol lipase: I607_17675; TAG lipase / steryl ester hydrolase / phospholipase A2 / LPA acyltransferase: I607_12140.
3) 1-Acylglycerol => Glycerol. Reaction R01351. No gene is listed for this step.

Further reactions:
* sn-Glycerol 3-phosphate => 1-Acyl-sn-glycerol 3-phosphate. sn-Glycerol 3-phosphate + Acyl-CoA <=> 1-Acyl-sn-glycerol 3-phosphate + CoA (R00851, EC 2.3.1.15). Catalysed by glycerol-3-phosphate O-acyltransferase: I607_18790.
* 1-Acyl-sn-glycerol 3-phosphate => Phosphatidate. Phosphatidate + CoA <=> 1-Acyl-sn-glycerol 3-phosphate + Acyl-CoA (R02241, EC 2.3.1.51). Catalysed by 1-acyl-sn-glycerol-3-phosphate acyltransferase: I607_15220; TAG lipase / steryl ester hydrolase / phospholipase A2 / LPA acyltransferase: I607_12140.
* 1,2-Diacyl-sn-glycerol => Triacylglycerol. Triacylglycerol + CoA <=> 1,2-Diacyl-sn-glycerol + Acyl-CoA (R02251, EC 2.3.1.20). Catalysed by wax synthase / diacylglycerol O-acyltransferase: I607_12125.
* Glycerol => sn-Glycerol 3-phosphate. ATP + Glycerol <=> ADP + sn-Glycerol 3-phosphate (R00847, EC 2.7.1.30). Catalysed by glycerol kinase: I607_01140.
* Acyl phosphate + sn-Glycerol 3-phosphate => 1-Acyl-sn-glycerol 3-phosphate. Acyl phosphate + sn-Glycerol 3-phosphate <=> 1-Acyl-sn-glycerol 3-phosphate + Orthophosphate (R12241, EC 2.3.1.275). Catalysed by acyl phosphate:glycerol-3-phosphate acyltransferase: I607_03385.
* 1,2-Diacyl-sn-glycerol => Phosphatidate. ATP + 1,2-Diacyl-sn-glycerol <=> ADP + Phosphatidate (R02240, EC 2.7.1.107). Catalysed by diacylglycerol kinase (ATP): I607_01640, I607_10070; diacylglycerol kinase (ATP): I607_08750.
* D-Glyceraldehyde <=> D-Glycerate. D-Glyceraldehyde + NAD+ + H2O <=> D-Glycerate + NADH + H+ (R01752, EC 1.2.1.3). Catalysed by aldehyde dehydrogenase (NAD+): I607_02635.
* D-Glycerate => 3-Phospho-D-glycerate. ATP + D-Glycerate <=> ADP + 3-Phospho-D-glycerate (R01514, EC 2.7.1.31). Catalysed by D-glycerate 3-kinase: I607_10640.
* D-Glycerate => 2-Phospho-D-glycerate. D-Glycerate + ATP <=> 2-Phospho-D-glycerate + ADP (R08572, EC 2.7.1.165). Catalysed by glycerate 2-kinase: I607_14950.
* Acyl-[acyl-carrier protein] => Acyl phosphate. Acyl-[acyl-carrier protein] + Orthophosphate <=> Acyl phosphate + Acyl-carrier protein (R12240, EC 2.3.1.274). Catalysed by phosphate acyltransferase: I607_08000.
